One subsystem of Lactobacillus rhamnosus L31 (Tjmoutinho/Lactobacillus), a genome-scale metabolic model of Lacticaseibacillus rhamnosus: 4 reactions and 3 genes.
The model file names no subsystems; reactions are grouped by the subsystem or pathway that their identifiers have in BiGG, VMH, KEGG or MetaCyc, so a group may be only a fragment of its pathway.

reaction | equation | compartment | EC | gene rule | PMID
rxn03366 | H2O + NADP + 5-(2'-Formylethyl)-4,6-dihydroxypicolinate <-> NADPH + 2 H+ + 5-(2'-Carboxyethyl)-4,6-dihydroxypicolinate | cytosol | 1.2.1.- | 1390386_._3_._peg_._2185 | -
rxn03365 | H2O + NAD + 5-(2'-Formylethyl)-4,6-dihydroxypicolinate <-> NADH + 2 H+ + 5-(2'-Carboxyethyl)-4,6-dihydroxypicolinate | cytosol | 1.2.1.- | 1390386_._3_._peg_._2185 | -
2-oxoadipate dehydrogenase complex | NAD + CoA + H+ + 2-Oxoadipate <-> NADH + CO2 + Glutaryl-CoA | cytosol | 1.2.4.2, 1.8.1.4, 2.3.1.61 | 1390386_._3_._peg_._2590 | -
Indole-3-acetamide amidohydrolase | H2O + Indole-3-acetamide -> NH3 + Indoleacetate | cytosol | 3.5.1.4 | 1390386_._3_._peg_._2063 | -

Subsystem: Tryptophan metabolism